De Novo Triacylglycerol Biosynthesis TG(21:0/i-12:0/19:0) (SMP0035671, PW036573)

Organism: Homo sapiens
Category: Metabolite Pathway / Metabolic

Summary:
A triglyceride (TG, triacylglycerol, TAG, or triacylglyceride) is an ester derived from glycerol and three fatty acids. Triglycerides are the main constituents of body fat in humans and other animals, as well as vegetable fat. They are also present in the blood to enable the bidirectional transference of adipose fat and blood glucose from the liver, and are a major component of human skin oils. (Wikipedia) De novo biosynthesis of triglycerides is also known as the phosphatidic acid pathway, and it is mainly associated with the liver and adipose tissue. All membrane-localized enzymes are coloured dark green in the image. First, dihydroxyacetone phosphate (or glycerone phosphate) from glycolysis is used by the cytosolic enzyme glycerol-3-phosphate dehydrogenase [NAD(+)] to synthesize sn-glycerol 3-phosphate. Second, the mitochondrial outer membrane enzyme glycerol-3-phosphate acyltransferase esterifies an acyl-group to the sn-1 position of sn-glycerol 3-phosphate to form 1-acyl-sn-glycerol 3-phosphate (lysophosphatidic acid or LPA). The next three steps are localized to the endoplasmic reticulum membrane. The enzyme 1-acyl-sn-glycerol-3-phosphate acyltransferase converts LPA into phosphatidic acid (1,2-diacyl-sn-glycerol 3-phosphate) by esterifying an acyl-group to the sn-2 position of the glycerol backbone. Next, magnesium-dependent phosphatidate phosphatase catalyzes the conversion of phosphatidic acid into diacylglycerol. Last, the enzyme diacylglycerol O-acyltransferase synthesizes triacylglycerol from diacylglycerol and a fatty acyl-CoA.

Proteins:
Glycerol-3-phosphate acyltransferase 1, mitochondrial (GPAM, Q9HCL2); Glycerol-3-phosphate dehydrogenase [NAD(+)], cytoplasmic (GPD1, P21695); 1-acyl-sn-glycerol-3-phosphate acyltransferase alpha (AGPAT1, Q99943); Diacylglycerol O-acyltransferase 1 (DGAT1, O75907); Phosphatidate phosphatase LPIN1 (LPIN1, Q14693)

Metabolites:
Coenzyme A; DG(21:0/i-12:0/0:0); Dihydroxyacetone phosphate; Glycerol 3-phosphate; Heneicosanoyl-CoA; Hydrogen Ion; Isododecanoyl-CoA; LPA(21:0/0:0); NAD; NADH; Nonadecanoyl-CoA; PA(21:0/i-12:0); Phosphate; TG(21:0/i-12:0/19:0); Water

Steps:
1. NADH + Dihydroxyacetone phosphate + Hydrogen Ion => NAD + Glycerol 3-phosphate; catalyst: Glycerol-3-phosphate dehydrogenase [NAD(+)], cytoplasmic (GPD1)
2. Heneicosanoyl-CoA + Glycerol 3-phosphate => Coenzyme A + LPA(21:0/0:0); catalyst: Glycerol-3-phosphate acyltransferase 1, mitochondrial (GPAM)
3. LPA(21:0/0:0) + Isododecanoyl-CoA => Coenzyme A + PA(21:0/i-12:0); catalyst: 1-acyl-sn-glycerol-3-phosphate acyltransferase alpha (AGPAT1)
4. PA(21:0/i-12:0) + Water => Phosphate + DG(21:0/i-12:0/0:0); catalyst: Phosphatidate phosphatase LPIN1 (LPIN1)
5. Nonadecanoyl-CoA + DG(21:0/i-12:0/0:0) => Coenzyme A + TG(21:0/i-12:0/19:0); catalyst: Diacylglycerol O-acyltransferase 1 (DGAT1)

Linked pathways:
Glycolysis via Dihydroxyacetone phosphate

References:
PMID 18238778, PMID 21873652, PMID 16214399, PMID 8944226, PMID 24549054, PMID 7772607, PMID 14702039, PMID 17974005